One subsystem of AGORA 1.03 Bifidobacterium kashiwanohense DSM 21854, a genome-scale metabolic model of Bifidobacterium kashiwanohense DSM 21854: 13 reactions and 12 genes.

- acetate + ATP <=> Acetyl phosphate + ADP in the cytosol. acetate kinase (EC 2.7.2.1, 2.7.2.15), encoded by g.239945.CDS.1723.
- Acetyl-CoA + phosphate <=> Acetyl phosphate + CoA in the cytosol. phosphotransacetylase (EC 2.3.1.8), encoded by g.239945.CDS.1011.
- CO2 + NADH + Succinyl-CoA => 2-Oxoglutarate + CoA + NAD+ in the cytosol. 2-Oxogluterate synthase, encoded by g.239945.CDS.1263.
- D-Glyceraldehyde + H+ + NADH <=> Glycerol + NAD+ in the cytosol. alcohol dehydrogenase (glycerol) (EC 1.1.1.21, 1.1.1.72), encoded by g.239945.CDS.660.
- (S)-lactate => acetaldehyde + Formate in the cytosol. S lactate acetaldehyde lyase formate forming, irreversible, encoded by g.239945.CDS.478.
- acetaldehyde + CoA + NAD+ <=> Acetyl-CoA + H+ + NADH in the cytosol. acetaldehyde dehydrogenase (acetylating) (EC 1.2.1.10), encoded by g.239945.CDS.660.
- Acetyl-CoA + Carboxybiotin-carboxyl-carrier protein => Holocarboxylase (biotin covalent bound to Lys residue of apoC) + Malonyl-CoA in the cytosol. Acetyl-CoA:carbon-dioxide ligase (ADP-forming), encoded by g.239945.CDS.1329 and g.239945.CDS.1329.
- glycolaldehyde + H+ + NADH <=> 1,2-Ethanediol + NAD+ in the cytosol. Lactaldehyde reductase (glycolaldehyde), encoded by g.239945.CDS.908.
- (S)-lactate + Ubiquinone-8 => pyruvate + Ubiquinol-8 in the cytosol. L-Lactate dehydrogenase (ubiquinone) (EC 1.1.2.3), encoded by g.239945.CDS.871 or g.239945.CDS.1620.
- 2 Ferricytochrome c + (S)-lactate <=> 2 Ferrocytochrome C + 2 H+ + pyruvate in the cytosol. L-Lactate dehydrogenase, reversible, encoded by g.239945.CDS.1620 or g.239945.CDS.871.
- CoA + pyruvate => Acetyl-CoA + Formate in the cytosol. pyruvate formate lyase (EC 2.3.1.54), encoded by g.239945.CDS.1314 or g.239945.CDS.1547.
- (S)-lactate + Menaquinone 8 => Menaquinol 8 + pyruvate in the cytosol. L-Lactate dehydrogenase (menaquinone) (EC 1.1.2.3), encoded by g.239945.CDS.1620 or g.239945.CDS.871.
- CO2 + H2O + Phosphoenolpyruvate => H+ + Oxaloacetate + phosphate in the cytosol. phosphoenolpyruvate carboxylase (EC 4.1.1.31), encoded by g.239945.CDS.1019.

Genes: g.239945.CDS.660, g.239945.CDS.1329, g.239945.CDS.1723, g.239945.CDS.1263, g.239945.CDS.478, g.239945.CDS.908, g.239945.CDS.871, g.239945.CDS.1620, g.239945.CDS.1314, g.239945.CDS.1547, g.239945.CDS.1019, g.239945.CDS.1011

Subsystem: Pyruvate metabolism